# Metabolic pathways - Spirosoma pollinicola (part 7 of 8)
KEGG pathway spir01100
Organism: Spirosoma pollinicola (Prokaryotes > Bacteria > Bacteroidota > Spirosoma)
Derived from the reference map by orthology, which does not show that the pathway is active here.

Further reactions
  UDP-N-acetylmuramoyl-L-alanyl-gamma-D-glutamyl-meso-2,6-diaminopimelate <=> UDP-N-acetylmuramoyl-L-alanyl-D-glutamyl-6-carboxy-L-lysyl-D-alanyl-D-alanine. ATP + UDP-N-acetylmuramoyl-L-alanyl-gamma-D-glutamyl-meso-2,6-diaminopimelate + D-Alanyl-D-alanine <=> ADP + Orthophosphate + UDP-N-acetylmuramoyl-L-alanyl-D-glutamyl-6-carboxy-L-lysyl-D-alanyl-D-alanine (R04617, EC 6.3.2.10). Catalysed by Alr-MurF fusion protein: CWM47_13415; UDP-N-acetylmuramoyl-tripeptide--D-alanyl-D-alanine ligase: CWM47_05385.
  UDP-N-acetylmuramoyl-L-alanyl-D-glutamyl-6-carboxy-L-lysyl-D-alanyl-D-alanine <=> Undecaprenyl-diphospho-N-acetylmuramoyl-L-alanyl-D-glutamyl-meso-2,6-diaminopimeloyl-D-alanyl-D-alanine. UDP-N-acetylmuramoyl-L-alanyl-D-glutamyl-6-carboxy-L-lysyl-D-alanyl-D-alanine + di-trans,poly-cis-Undecaprenyl phosphate <=> UMP + Undecaprenyl-diphospho-N-acetylmuramoyl-L-alanyl-D-glutamyl-meso-2,6-diaminopimeloyl-D-alanyl-D-alanine (R05630, EC 2.7.8.13). Catalysed by phospho-N-acetylmuramoyl-pentapeptide-transferase: CWM47_23870.
  Undecaprenyl-diphospho-N-acetylmuramoyl-L-alanyl-D-glutamyl-meso-2,6-diaminopimeloyl-D-alanyl-D-alanine <=> Undecaprenyl-diphospho-N-acetylmuramoyl-(N-acetylglucosamine)-L-alanyl-D-glutamyl-meso-2,6-diaminopimeloyl-D-alanyl-D-alanine. Undecaprenyl-diphospho-N-acetylmuramoyl-L-alanyl-D-glutamyl-meso-2,6-diaminopimeloyl-D-alanyl-D-alanine + UDP-N-acetyl-alpha-D-glucosamine <=> Undecaprenyl-diphospho-N-acetylmuramoyl-(N-acetylglucosamine)-L-alanyl-D-glutamyl-meso-2,6-diaminopimeloyl-D-alanyl-D-alanine + UDP (R05032, EC 2.4.1.227). Catalysed by UDP-N-acetylglucosamine--N-acetylmuramyl-(pentapeptide) pyrophosphoryl-undecaprenol N-acetylglucosamine transferase: murG (CWM47_23930).
  Sucrose <=> D-Glucose + D-Fructose. Sucrose + H2O <=> D-Fructose + D-Glucose (R00801, EC 3.2.1.20). Catalysed by alpha-glucosidase: CWM47_03770, CWM47_04690.
  alpha,alpha-Trehalose <=> D-Glucose. alpha,alpha-Trehalose + H2O <=> 2 D-Glucose (R00010, EC 3.2.1.28). Catalysed by alpha,alpha-trehalase: CWM47_27120.
  UDP-glucose <=> alpha,alpha'-Trehalose 6-phosphate. UDP-glucose + alpha-D-Glucose 6-phosphate <=> UDP + alpha,alpha'-Trehalose 6-phosphate (R02737, EC 2.4.1.15). Catalysed by trehalose 6-phosphate synthase/phosphatase: CWM47_18605.
  alpha,alpha'-Trehalose 6-phosphate <=> alpha,alpha-Trehalose. alpha,alpha'-Trehalose 6-phosphate + H2O <=> alpha,alpha-Trehalose + Orthophosphate (R02778, EC 3.1.3.12). Catalysed by trehalose 6-phosphate synthase/phosphatase: CWM47_18605.
  Cellobiose <=> D-Glucose. Cellobiose + H2O <=> 2 D-Glucose (R00306, EC 3.2.1.21). Catalysed by beta-glucosidase: CWM47_00100, CWM47_06840; beta-glucosidase: CWM47_13735.
  Cellulose <=> Cellodextrin. Cellulose + H2O <=> Cellulose + Cellodextrin (R11307, EC 3.2.1.4). Catalysed by endoglucanase: CWM47_00975, CWM47_03115, CWM47_04665, CWM47_06335, CWM47_18690, CWM47_18970.
  Cellodextrin <=> Cellobiose. Cellodextrin + (n-2) H2O <=> (n-2) D-Glucose + Cellobiose (R02887, EC 3.2.1.21). Catalysed by beta-glucosidase: CWM47_00100, CWM47_06840; beta-glucosidase: CWM47_13735.
  Cellodextrin <=> Cellobiose (R11308, EC 3.2.1.4). Catalysed by endoglucanase: CWM47_00975, CWM47_03115, CWM47_04665, CWM47_06335, CWM47_18690, CWM47_18970.
  beta-D-Glucoside <=> D-Glucose. beta-D-Glucoside + H2O <=> D-Glucose + ROH (R03527, EC 3.2.1.21). Catalysed by beta-glucosidase: CWM47_00100, CWM47_06840; beta-glucosidase: CWM47_13735.
  D-Glucuronolactone <=> D-Glucarate. D-Glucuronolactone + NAD+ + 2 H2O <=> D-Glucarate + NADH + H+ (R02957, EC 1.2.1.3). Catalysed by aldehyde dehydrogenase (NAD+): CWM47_14060.
  L-Arabinonate <=> 2-Dehydro-3-deoxy-L-arabinonate. L-Arabinonate <=> 2-Dehydro-3-deoxy-L-arabinonate + H2O (R02522, EC 4.2.1.25). Catalysed by L-arabonate dehydrase: CWM47_03930.
  L-Arabinose <=> L-Ribulose (R01761, EC 5.3.1.4). Catalysed by L-arabinose isomerase: CWM47_06765, CWM47_16980, CWM47_31900, CWM47_33165.
  O-Succinyl-L-homoserine <=> 2-Oxobutanoate. O-Succinyl-L-homoserine + H2O <=> 2-Oxobutanoate + Succinate + Ammonia (R00999, EC 2.5.1.48). Catalysed by cystathionine gamma-synthase: CWM47_04295, CWM47_18795.
  O-Succinyl-L-homoserine <=> L-Homocysteine. O-Succinyl-L-homoserine + Hydrogen sulfide <=> L-Homocysteine + Succinate (R01288, EC 2.5.1.48, 2.5.1.-). Catalysed by cystathionine gamma-synthase: CWM47_04295, CWM47_18795; O-succinylhomoserine sulfhydrylase: CWM47_13935.
  Indole-3-acetaldehyde <=> Indole-3-acetate. Indole-3-acetaldehyde + NAD+ + H2O <=> Indole-3-acetate + NADH + H+ (R02678, EC 1.2.1.3). Catalysed by aldehyde dehydrogenase (NAD+): CWM47_14060.
  Indolepyruvate <=> Indole-3-acetate. Indolepyruvate + NADPH + H+ + Oxygen <=> Indole-3-acetate + NADP+ + H2O + CO2 (R10181, EC 1.14.13.168). Catalysed by indole-3-pyruvate monooxygenase: CWM47_03855.
  (Indol-3-yl)acetamide <=> Indole-3-acetate. (Indol-3-yl)acetamide + H2O <=> Indole-3-acetate + Ammonia (R03096, EC 3.5.1.4). Catalysed by amidase: CWM47_04915, CWM47_14975, CWM47_18955, CWM47_22400.
  3-Indoleacetonitrile <=> Indole-3-acetate. 3-Indoleacetonitrile + 2 H2O <=> Indole-3-acetate + Ammonia (R03093, EC 3.5.5.1). Catalysed by nitrilase: CWM47_14150.
  L-Formylkynurenine <=> Formylanthranilate. L-Formylkynurenine + H2O <=> Formylanthranilate + L-Alanine (R03936, EC 3.7.1.3). Catalysed by kynureninase: kynU.
  Anthranilate <=> L-Kynurenine. L-Kynurenine + H2O <=> Anthranilate + L-Alanine (R00987, EC 3.7.1.3). Catalysed by kynureninase: kynU.
  3-Hydroxyanthranilate <=> Cinnavalininate. 2 3-Hydroxyanthranilate + 4 Oxygen <=> Cinnavalininate + 2 Superoxide + 2 Hydrogen peroxide + 2 H+ (R02670, EC 1.11.1.21, 1.11.1.6). Catalysed by catalase: CWM47_21885, CWM47_30335; catalase-peroxidase: katG.
  Nicotinate D-ribonucleotide <=> Nicotinate. Nicotinate D-ribonucleotide + Diphosphate + ADP + Orthophosphate <=> Nicotinate + 5-Phospho-alpha-D-ribose 1-diphosphate + ATP + H2O + H+ (R01724, EC 6.3.4.21). Catalysed by nicotinate phosphoribosyltransferase: CWM47_02425.
  Nicotinate D-ribonucleotide <=> Nicotinate D-ribonucleoside. Nicotinate D-ribonucleotide + H2O <=> Nicotinate D-ribonucleoside + Orthophosphate (R03346, EC 3.1.3.5). Catalysed by 5'-nucleotidase: CWM47_05335; 5'/3'-nucleotidase: CWM47_14270.
  Nicotinate D-ribonucleoside <=> Nicotinate. Nicotinate D-ribonucleoside + Orthophosphate <=> Nicotinate + alpha-D-Ribose 1-phosphate + H+ (R02295, EC 2.4.2.1). Catalysed by purine-nucleoside phosphorylase: CWM47_22295, CWM47_28455.
  NAD+ <=> NADP+. ATP + NAD+ <=> ADP + NADP+ (R00104, EC 2.7.1.23). Catalysed by NAD+ kinase: CWM47_02315.
  NAD+ <=> Nicotinamide. NAD+ + Histone N6-acetyl-L-lysine + H2O <=> Nicotinamide + Histone-L-lysine + O-Acetyl-ADP-ribose + H+ (R10633, EC 2.3.1.286). Catalysed by NAD-dependent protein deacetylase/lipoamidase: CWM47_14405.
  NAD+ <=> Nicotinamide. NAD+ + Protein N6-acetyl-L-lysine + H2O <=> Nicotinamide + Protein lysine + O-Acetyl-ADP-ribose + H+ (R10634, EC 2.3.1.286). Catalysed by NAD-dependent protein deacetylase/lipoamidase: CWM47_14405.
  dGDP <=> dGTP. dGTP + Pyruvate <=> dGDP + Phosphoenolpyruvate (R01858, EC 2.7.1.40). Catalysed by pyruvate kinase: pyk.
  dGDP <=> dGMP. ATP + dGMP <=> ADP + dGDP (R02090, EC 2.7.4.8). Catalysed by guanylate kinase: CWM47_10355.
  dCDP <=> dCMP. ATP + dCMP <=> ADP + dCDP (R01665, EC 2.7.4.25). Catalysed by CMP/dCMP kinase: CWM47_09580, CWM47_23015.
  1,4-beta-D-Mannan <=> D-Mannose. 1,4-beta-D-Mannan + (n-1) H2O <=> n D-Mannose (R01332, EC 3.2.1.78). Catalysed by mannan endo-1,4-beta-mannosidase: CWM47_04130, CWM47_11860, CWM47_18020, CWM47_34345.
  GDP-mannose <=> GDP-L-gulose (R07672, EC 5.1.3.18). Catalysed by GDP-D-mannose 3', 5'-epimerase: CWM47_12600.
  GDP-L-gulose <=> GDP-L-galactose (R07673, EC 5.1.3.-). Catalysed by GDP-D-mannose 3', 5'-epimerase: CWM47_12600.
  L-Alanine <=> Pyruvate. L-Alanine + NAD+ + H2O <=> Pyruvate + Ammonia + NADH + H+ (R00396, EC 1.4.1.1). Catalysed by alanine dehydrogenase: CWM47_18195, ald (CWM47_25830).
  L-Alanine <=> D-Alanine (R00401, EC 5.1.1.1). Catalysed by Alr-MurF fusion protein: CWM47_13415.
  L-Citrulline <=> L-Arginine. L-Arginine + H2O <=> L-Citrulline + Ammonia (R00552, EC 3.5.3.6). Catalysed by arginine deiminase: CWM47_34545.
  4-Guanidinobutanamide <=> 4-Guanidinobutanoate. 4-Guanidinobutanamide + H2O <=> 4-Guanidinobutanoate + Ammonia (R03180, EC 3.5.1.4). Catalysed by amidase: CWM47_04915, CWM47_14975, CWM47_18955, CWM47_22400.
  Indole <=> L-Tryptophan. L-Serine + Indole <=> L-Tryptophan + H2O (R00674, EC 4.2.1.20). Catalysed by tryptophan synthase alpha chain: CWM47_29650, trpA; tryptophan synthase beta chain: trpB.
  Pyridoxal phosphate <=> Pyridoxamine phosphate. Pyridoxamine phosphate + H2O + Oxygen <=> Pyridoxal phosphate + Ammonia + Hydrogen peroxide (R00277, EC 1.4.3.5). Catalysed by pyridoxamine 5'-phosphate oxidase: CWM47_04035, pdxH.
  D-Gluconic acid <=> D-Glucono-1,5-lactone. D-Glucono-1,5-lactone + H2O <=> D-Gluconic acid (R01519, EC 3.1.1.17). Catalysed by gluconolactonase: CWM47_06570, CWM47_19585, CWM47_22160, CWM47_24985.
  D-Glucono-1,5-lactone <=> beta-D-Glucose. beta-D-Glucose + NAD+ <=> D-Glucono-1,5-lactone + NADH + H+ (R01520, EC 1.1.1.47). Catalysed by glucose 1-dehydrogenase: CWM47_08090.
  D-Glucono-1,5-lactone <=> beta-D-Glucose. beta-D-Glucose + NADP+ <=> D-Glucono-1,5-lactone + NADPH + H+ (R01521, EC 1.1.1.47). Catalysed by glucose 1-dehydrogenase: CWM47_08090.
  D-Glucono-1,5-lactone <=> D-Glucose. D-Glucose + Ubiquinone <=> D-Glucono-1,5-lactone + Ubiquinol (R06620, EC 1.1.5.2). Catalysed by quinoprotein glucose dehydrogenase: CWM47_01175, CWM47_07455, CWM47_16625, CWM47_22245, CWM47_27705.
  D-Gluconic acid <=> 6-Phospho-D-gluconate. ATP + D-Gluconic acid <=> ADP + 6-Phospho-D-gluconate (R01737, EC 2.7.1.12). Catalysed by gluconokinase: CWM47_09450.
  2-Dehydro-3-deoxy-D-gluconate <=> (4S)-4,6-Dihydroxy-2,5-dioxohexanoate. 2-Dehydro-3-deoxy-D-gluconate + NAD+ <=> (4S)-4,6-Dihydroxy-2,5-dioxohexanoate + NADH + H+ (R01542, EC 1.1.1.127). Catalysed by 2-dehydro-3-deoxy-D-gluconate 5-dehydrogenase: CWM47_32885.
  O-Phospho-L-serine <=> L-Cysteine. O-Phospho-L-serine + Hydrogen sulfide <=> L-Cysteine + Orthophosphate (R07274, EC 2.5.1.47). Catalysed by cysteine synthase: CWM47_26915, CWM47_35310.
  Thiamine <=> 5-(2-Hydroxyethyl)-4-methylthiazole + 4-Amino-5-hydroxymethyl-2-methylpyrimidine. Thiamine + H2O <=> 4-Amino-5-hydroxymethyl-2-methylpyrimidine + 5-(2-Hydroxyethyl)-4-methylthiazole + H+ (R02133, EC 3.5.99.2). Catalysed by thiaminase (transcriptional activator TenA): tenA (CWM47_08800).
  4-Amino-5-aminomethyl-2-methylpyrimidine <=> 4-Amino-5-hydroxymethyl-2-methylpyrimidine. 4-Amino-5-aminomethyl-2-methylpyrimidine + H2O <=> 4-Amino-5-hydroxymethyl-2-methylpyrimidine + Ammonia (R09993, EC 3.5.99.2). Catalysed by thiaminase (transcriptional activator TenA): tenA.
  Tryptamine <=> Indole-3-acetaldehyde. Tryptamine + H2O + Oxygen <=> Indole-3-acetaldehyde + Ammonia + Hydrogen peroxide (R02173, EC 1.4.3.4). Catalysed by monoamine oxidase: CWM47_26775.
  Thymidine <=> dTMP. ATP + Thymidine <=> ADP + dTMP (R01567, EC 2.7.1.21). Catalysed by thymidine kinase: CWM47_11130.
  dTTP <=> dTMP. dTTP + H2O <=> dTMP + Diphosphate (R11323, EC 3.6.1.-). Catalysed by nucleoside triphosphate pyrophosphatase: maf.
  Thymidine <=> dTMP. dTMP + H2O <=> Thymidine + Orthophosphate (R01569, EC 3.1.3.5, 3.1.3.-). Catalysed by 5'-nucleotidase: CWM47_05335; 5'/3'-nucleotidase: CWM47_14270; pyrimidine 5'-nucleotidase: CWM47_22030.
  7,8-Diaminononanoate <=> 8-Amino-7-(carboxyamino)nonanoate. 7,8-Diaminononanoate + CO2 <=> 8-Amino-7-(carboxyamino)nonanoate (R12933, EC 6.3.3.3). Catalysed by dethiobiotin synthetase: bioD.
  3-Hydroxypimeloyl-CoA <=> 3-Oxopimeloyl-CoA. 3-Hydroxypimeloyl-CoA + NAD+ <=> 3-Oxopimeloyl-CoA + NADH + H+ (R05305, EC 1.1.1.35). Catalysed by 3-hydroxyacyl-CoA dehydrogenase / enoyl-CoA hydratase / 3-hydroxybutyryl-CoA epimerase: CWM47_26760; 3-hydroxyacyl-CoA dehydrogenase: CWM47_05140.
  3-Oxopimeloyl-CoA <=> Glutaryl-CoA. 3-Oxopimeloyl-CoA + CoA <=> Glutaryl-CoA + Acetyl-CoA (R05586, EC 2.3.1.16). Catalysed by acetyl-CoA acyltransferase: CWM47_11355.
  Biotin <=> Biotinyl-5'-AMP. ATP + Biotin <=> Diphosphate + Biotinyl-5'-AMP (R01074, EC 6.3.4.15). Catalysed by BirA family transcriptional regulator, biotin operon repressor / biotin---[acetyl-CoA-carboxylase] ligase: CWM47_18145.
  Biotinyl-5'-AMP <=> Holo-[carboxylase]. Biotinyl-5'-AMP + Apo-[carboxylase] <=> AMP + Holo-[carboxylase] (R05145, EC 6.3.4.15). Catalysed by BirA family transcriptional regulator, biotin operon repressor / biotin---[acetyl-CoA-carboxylase] ligase: CWM47_18145.
  (S)-Ureidoglycine <=> (S)-Ureidoglycolate. (S)-Ureidoglycine + H2O <=> (S)-Ureidoglycolate + Ammonia (R05554, EC 3.5.3.26). Catalysed by (S)-ureidoglycine aminohydrolase: CWM47_14445.
  HCO3- <=> CO2. HCO3- + H+ <=> CO2 + H2O (R10092, EC 4.2.1.1). Catalysed by carbonic anhydrase: CWM47_01045, CWM47_30435.
  ADP-glucose <=> D-Glucose 1-phosphate. ADP-glucose + H2O <=> AMP + D-Glucose 1-phosphate (R00951, EC 3.6.1.21). Catalysed by ADP-sugar diphosphatase: CWM47_15590.
  alpha-Maltose 1-phosphate <=> Amylose. alpha-Maltose 1-phosphate + Amylose(n) <=> Orthophosphate + Amylose(n+2) (R09994, EC 2.4.99.16). Catalysed by starch synthase (maltosyl-transferring): CWM47_23585.
  Starch <=> alpha-D-Glucose. Starch + H2O <=> D-Glucose + Starch (R01790, EC 3.2.1.3). Catalysed by glucoamylase: CWM47_30855; glucan 1,4-alpha-glucosidase: CWM47_36705.
  Starch <=> Dextrin. Starch <=> Dextrin + Maltose (R02112, EC 3.2.1.1). Catalysed by alpha-amylase: CWM47_07660, CWM47_12465; maltose alpha-D-glucosyltransferase / alpha-amylase: treS (CWM47_03780), CWM47_12240, CWM47_23490.
  Maltodextrin <=> Maltose. Maltodextrin + H2O <=> Maltose (R11262, EC 3.2.1.1). Catalysed by alpha-amylase: CWM47_07660, CWM47_12465; maltose alpha-D-glucosyltransferase / alpha-amylase: treS, CWM47_12240, CWM47_23490.
  Maltose <=> D-Glucose. Maltose + H2O <=> 2 D-Glucose (R00028, EC 3.2.1.20). Catalysed by alpha-glucosidase: CWM47_03770, CWM47_04690.
  Maltose <=> D-Glucose. Maltose + Orthophosphate <=> D-Glucose + beta-D-Glucose 1-phosphate (R01555, EC 2.4.1.8). Catalysed by maltose phosphorylase: CWM47_14085.
  Maltose <=> alpha,alpha-Trehalose (R01557, EC 5.4.99.16). Catalysed by maltose alpha-D-glucosyltransferase / alpha-amylase: treS, CWM47_12240, CWM47_23490.
  Maltose <=> D-Glucose. Amylose + n D-Glucose <=> n Maltose (R05196, EC 2.4.1.25). Catalysed by 4-alpha-glucanotransferase: malQ.
  Tetrahydrobiopterin <=> 4a-Hydroxytetrahydrobiopterin. L-Phenylalanine + Tetrahydrobiopterin + Oxygen <=> L-Tyrosine + 4a-Hydroxytetrahydrobiopterin (R07211, EC 1.14.16.1). Catalysed by phenylalanine-4-hydroxylase: phhA.
  4a-Hydroxytetrahydrobiopterin <=> Dihydrobiopterin. 4a-Hydroxytetrahydrobiopterin <=> Dihydrobiopterin + H2O (R04734, EC 4.2.1.96). Catalysed by 4a-hydroxytetrahydrobiopterin dehydratase: CWM47_33765.
  Tetrahydrobiopterin <=> 7,8-Dihydrobiopterin. Tetrahydrobiopterin + NADP+ <=> 7,8-Dihydrobiopterin + NADPH + H+ (R11765, EC 1.5.1.3). Catalysed by dihydrofolate reductase: CWM47_30065.
  O-Acetyl-L-serine <=> S-Sulfo-L-cysteine. O-Acetyl-L-serine + Thiosulfate <=> S-Sulfo-L-cysteine + Acetate (R03132, EC 2.5.1.144). Catalysed by S-sulfo-L-cysteine synthase (O-acetyl-L-serine-dependent): cysM (CWM47_16110).
  Naringenin 7-O-beta-D-glucoside <=> Naringin. Naringin + H2O <=> Naringenin 7-O-beta-D-glucoside + beta-L-Rhamnose (R13064, EC 3.2.1.40). Catalysed by alpha-L-rhamnosidase: CWM47_05910, CWM47_12775.
  Naringenin <=> Naringenin 7-O-beta-D-glucoside. Naringenin 7-O-beta-D-glucoside + H2O <=> Naringenin + beta-D-Glucose (R13081, EC 3.2.1.21). Catalysed by beta-glucosidase: CWM47_00100, CWM47_06840; beta-glucosidase: CWM47_13735.
  Tyramine <=> 4-Hydroxyphenylacetaldehyde. Tyramine + H2O + Oxygen <=> 4-Hydroxyphenylacetaldehyde + Ammonia + Hydrogen peroxide (R02382, EC 1.4.3.4). Catalysed by monoamine oxidase: CWM47_26775.
  (S)-4-Hydroxymandelonitrile <=> Dhurrin. Dhurrin + H2O <=> (S)-4-Hydroxymandelonitrile + beta-D-Glucose (R10035, EC 3.2.1.21). Catalysed by beta-glucosidase: CWM47_00100, CWM47_06840; beta-glucosidase: CWM47_13735.
  3-Dehydrosphinganine <=> Oxidized ceramide. 3-Dehydrosphinganine + Acyl-CoA <=> Oxidized ceramide + CoA (R13552, EC 2.3.1.-). Catalysed by bacterial ceramide synthase: CWM47_10380.
  N-Acylsphingosine <=> Glucosylceramide. Glucosylceramide + H2O <=> D-Glucose + N-Acylsphingosine (R01498, EC 3.2.1.45). Catalysed by glucosylceramidase: CWM47_13445.
  L-Ribulose 5-phosphate <=> L-Ribulose. ATP + L-Ribulose <=> ADP + L-Ribulose 5-phosphate (R02439, EC 2.7.1.16). Catalysed by L-ribulokinase: CWM47_06770.
  Formaldehyde <=> Formate. Formaldehyde + NAD+ + H2O <=> Formate + NADH + H+ (R00604, EC 1.2.1.46). Catalysed by glutathione-independent formaldehyde dehydrogenase: fdhA (CWM47_17080).
  Molybdoenzyme molybdenum cofactor <=> Guanylyl molybdenum cofactor. Molybdoenzyme molybdenum cofactor + GTP <=> Guanylyl molybdenum cofactor + Diphosphate (R11581, EC 2.7.7.77). Catalysed by molybdenum cofactor guanylyltransferase: CWM47_00670.
  Molybdoenzyme molybdenum cofactor <=> Cytidylyl molybdenum cofactor. Molybdoenzyme molybdenum cofactor + CTP <=> Cytidylyl molybdenum cofactor + Diphosphate (R11582, EC 2.7.7.76). Catalysed by molybdenum cofactor cytidylyltransferase: CWM47_10945, CWM47_14075.
  Dopamine <=> 3,4-Dihydroxyphenylacetaldehyde. Dopamine + H2O + Oxygen <=> 3,4-Dihydroxyphenylacetaldehyde + Ammonia + Hydrogen peroxide (R04300, EC 1.4.3.4). Catalysed by monoamine oxidase: CWM47_26775.
  3-Methoxytyramine <=> 3-Methoxy-4-hydroxyphenylacetaldehyde. 3-Methoxytyramine + H2O + Oxygen <=> 3-Methoxy-4-hydroxyphenylacetaldehyde + Hydrogen peroxide + Ammonia (R04890, EC 1.4.3.4). Catalysed by monoamine oxidase: CWM47_26775.
  5-Oxoproline <=> L-Glutamate. ATP + 5-Oxoproline + 2 H2O <=> ADP + Orthophosphate + L-Glutamate (R00251, EC 3.5.2.9). Catalysed by 5-oxoprolinase (ATP-hydrolysing): CWM47_03005.
  Propanoate <=> Propanoyl-CoA. ATP + Propanoate + CoA <=> AMP + Diphosphate + Propanoyl-CoA (R00925, EC 6.2.1.1, 6.2.1.17). Catalysed by acetyl-CoA synthetase: acs; propionyl-CoA synthetase: prpE (CWM47_25880).
  Propanoate <=> Propanoyl phosphate. ATP + Propanoate <=> ADP + Propanoyl phosphate (R01353, EC 2.7.2.1). Catalysed by acetate kinase: CWM47_22005.
  D-Tagatose 6-phosphate <=> D-Tagatose 1,6-bisphosphate. D-Tagatose 6-phosphate + ATP <=> D-Tagatose 1,6-bisphosphate + ADP (R03236, EC 2.7.1.11). Catalysed by 6-phosphofructokinase 1: pfkA.
  D-Tagatose 6-phosphate <=> D-Tagatose 1,6-bisphosphate. CTP + D-Tagatose 6-phosphate <=> CDP + D-Tagatose 1,6-bisphosphate (R03237, EC 2.7.1.11). Catalysed by 6-phosphofructokinase 1: pfkA.
  D-Tagatose 6-phosphate <=> D-Tagatose 1,6-bisphosphate. UTP + D-Tagatose 6-phosphate <=> UDP + D-Tagatose 1,6-bisphosphate (R03238, EC 2.7.1.11). Catalysed by 6-phosphofructokinase 1: pfkA.
  D-Tagatose 6-phosphate <=> D-Tagatose 1,6-bisphosphate. ITP + D-Tagatose 6-phosphate <=> IDP + D-Tagatose 1,6-bisphosphate (R03239, EC 2.7.1.11). Catalysed by 6-phosphofructokinase 1: pfkA.
  myo-Inositol 4-phosphate <=> myo-Inositol. myo-Inositol 4-phosphate + H2O <=> myo-Inositol + Orthophosphate (R01186, EC 3.1.3.25). Catalysed by myo-inositol-1(or 4)-monophosphatase: CWM47_13380.
  Agmatine <=> N-Carbamoylputrescine. Agmatine + H2O <=> N-Carbamoylputrescine + Ammonia (R01416, EC 3.5.3.12). Catalysed by agmatine deiminase: CWM47_01650, CWM47_09825.
  N-Carbamoylputrescine <=> Putrescine. N-Carbamoylputrescine + H2O <=> Putrescine + CO2 + Ammonia (R01152, EC 3.5.1.53). Catalysed by N-carbamoylputrescine amidase: CWM47_20155.
  4-Aminobutyraldehyde <=> 4-Aminobutanoate. 4-Aminobutyraldehyde + NADP+ + H2O <=> 4-Aminobutanoate + NADPH + H+ (R01986, EC 1.2.1.3). Catalysed by aldehyde dehydrogenase (NAD+): CWM47_14060.
  4-Aminobutyraldehyde <=> 4-Aminobutanoate. 4-Aminobutyraldehyde + NAD+ + H2O <=> 4-Aminobutanoate + NADH + H+ (R02549, EC 1.2.1.3). Catalysed by aldehyde dehydrogenase (NAD+): CWM47_14060.
  Agmatine <=> N1-[(S)-3-amino-3-carboxypropyl]agmatine. N1-[(S)-3-amino-3-carboxypropyl]agmatine + NADP+ + H2O <=> Agmatine + L-Aspartate 4-semialdehyde + NADPH + H+ (R13291, EC 1.5.1.55). Catalysed by carboxyaminopropylagmatine dehydrogenase: CWM47_08885.
  N1-[(S)-3-amino-3-carboxypropyl]agmatine <=> N1-(3-Aminopropyl)agmatine. N1-[(S)-3-amino-3-carboxypropyl]agmatine <=> N1-(3-Aminopropyl)agmatine + CO2 (R13284, EC 4.1.1.127). Catalysed by carboxyaminopropylagmatine decarboxylase: nspC (CWM47_12205).
  L-Noradrenaline <=> 3,4-Dihydroxymandelaldehyde. L-Noradrenaline + H2O + Oxygen <=> 3,4-Dihydroxymandelaldehyde + Ammonia + Hydrogen peroxide (R02532, EC 1.4.3.4). Catalysed by monoamine oxidase: CWM47_26775.
  3,4-Dihydroxymandelaldehyde <=> L-Adrenaline. L-Adrenaline + H2O + Oxygen <=> 3,4-Dihydroxymandelaldehyde + Methylamine + Hydrogen peroxide (R02919, EC 1.4.3.4). Catalysed by monoamine oxidase: CWM47_26775.
  L-Metanephrine <=> 3-Methoxy-4-hydroxyphenylglycolaldehyde. L-Metanephrine + H2O + Oxygen <=> 3-Methoxy-4-hydroxyphenylglycolaldehyde + Hydrogen peroxide + Methylamine (R04894, EC 1.4.3.4). Catalysed by monoamine oxidase: CWM47_26775.
  L-Normetanephrine <=> 3-Methoxy-4-hydroxyphenylglycolaldehyde. L-Normetanephrine + H2O + Oxygen <=> 3-Methoxy-4-hydroxyphenylglycolaldehyde + Ammonia + Hydrogen peroxide (R04893, EC 1.4.3.4). Catalysed by monoamine oxidase: CWM47_26775.
  Creatinine <=> N-Methylhydantoin. Creatinine + H2O <=> N-Methylhydantoin + Ammonia (R02922, EC 3.5.4.21). Catalysed by cytosine/creatinine deaminase: CWM47_15595.
  L-Glutamate 5-semialdehyde <=> L-Glutamate. L-Glutamate 5-semialdehyde + NAD+ + H2O <=> L-Glutamate + NADH + H+ (R00245, EC 1.2.1.88). Catalysed by 1-pyrroline-5-carboxylate dehydrogenase: pruA.
  3'-Phosphoadenylyl sulfate <=> Adenylyl sulfate. 3'-Phosphoadenylyl sulfate + H2O <=> Adenylyl sulfate + Orthophosphate (R00508, EC 3.1.3.7). Catalysed by bifunctional oligoribonuclease and PAP phosphatase NrnA: CWM47_27190.
  D-Galactose <=> D-Tagatose (R13545, EC 5.3.1.4). Catalysed by L-arabinose isomerase: CWM47_06765, CWM47_16980, CWM47_31900, CWM47_33165.
  UDP-L-arabinose <=> UDP-L-arabinofuranose (R09009, EC 5.4.99.9). Catalysed by UDP-galactopyranose mutase: glf.
  Lactose <=> alpha-D-Glucose + D-Galactose. Lactose + H2O <=> alpha-D-Glucose + D-Galactose (R01678, EC 3.2.1.23). Catalysed by beta-galactosidase: CWM47_36475.
  Raffinose <=> Sucrose. Raffinose + H2O <=> D-Galactose + Sucrose (R01103, EC 3.2.1.22). Catalysed by alpha-galactosidase: CWM47_13860.
  Melibiose <=> D-Glucose. Melibiose + H2O <=> D-Galactose + D-Glucose (R01101, EC 3.2.1.22). Catalysed by alpha-galactosidase: CWM47_13860.
  D-Gal alpha 1->6D-Gal alpha 1->6D-Glucose <=> D-Galactose. D-Gal alpha 1->6D-Gal alpha 1->6D-Glucose + H2O <=> D-Galactose + Melibiose (R05549, EC 3.2.1.22). Catalysed by alpha-galactosidase: CWM47_13860.
  Raffinose <=> Stachyose. Stachyose + H2O <=> Raffinose + D-Galactose (R03634, EC 3.2.1.22). Catalysed by alpha-galactosidase: CWM47_13860.
  sn-Glycerol 3-phosphate <=> Glycerone phosphate. sn-Glycerol 3-phosphate + NAD+ <=> Glycerone phosphate + NADH + H+ (R00842, EC 1.1.1.94). Catalysed by glycerol-3-phosphate dehydrogenase (NAD(P)+): CWM47_25255.
  sn-Glycerol 3-phosphate <=> Glycerone phosphate. sn-Glycerol 3-phosphate + NADP+ <=> Glycerone phosphate + NADPH + H+ (R00844, EC 1.1.1.94). Catalysed by glycerol-3-phosphate dehydrogenase (NAD(P)+): CWM47_25255.
  sn-Glycerol 3-phosphate <=> Glycerol. ATP + Glycerol <=> ADP + sn-Glycerol 3-phosphate (R00847, EC 2.7.1.30). Catalysed by glycerol kinase: CWM47_13675, glpK (CWM47_27565).
  sn-Glycerol 3-phosphate <=> Glycerone phosphate. sn-Glycerol 3-phosphate + FAD <=> Glycerone phosphate + FADH2 (R00848, EC 1.1.5.3). Catalysed by glycerol-3-phosphate dehydrogenase: CWM47_27105.
  sn-Glycerol 3-phosphate <=> 1-Acyl-sn-glycerol 3-phosphate. Acyl phosphate + sn-Glycerol 3-phosphate <=> 1-Acyl-sn-glycerol 3-phosphate + Orthophosphate (R12241, EC 2.3.1.275). Catalysed by acyl phosphate:glycerol-3-phosphate acyltransferase: plsY (CWM47_27470).
  1-Organyl-2-lyso-sn-glycero-3-phosphocholine <=> 1-Radyl-2-acyl-sn-glycero-3-phosphocholine. 1-Radyl-2-acyl-sn-glycero-3-phosphocholine + H2O <=> 1-Organyl-2-lyso-sn-glycero-3-phosphocholine + Carboxylate (R07387, EC 3.1.1.4). Catalysed by phospholipase A1/A2: CWM47_05905.
  N-Acetyl-D-glucosamine 6-phosphate <=> D-Glucosamine 6-phosphate. N-Acetyl-D-glucosamine 6-phosphate + H2O <=> D-Glucosamine 6-phosphate + Acetate (R02059, EC 3.5.1.25). Catalysed by N-acetylglucosamine-6-phosphate deacetylase: nagA (CWM47_13525), nagA (CWM47_25685).
  N-Acetyl-D-glucosamine 6-phosphate <=> N-Acetylmuramic acid 6-phosphate. (R)-Lactate + N-Acetyl-D-glucosamine 6-phosphate <=> N-Acetylmuramic acid 6-phosphate + H2O (R08555, EC 4.2.1.126). Catalysed by N-acetylmuramic acid 6-phosphate etherase: murQ (CWM47_27660).
  Phytic acid <=> D-myo-Inositol 1,2,4,5,6-pentakisphosphate. Phytic acid + H2O <=> D-myo-Inositol 1,2,4,5,6-pentakisphosphate + Orthophosphate (R03371, EC 3.1.3.8). Catalysed by 3-phytase: CWM47_01205.
  Lactosylceramide <=> Globotriaosylceramide. H2O + Globotriaosylceramide <=> D-Galactose + Lactosylceramide (R05961, EC 3.2.1.22). Catalysed by alpha-galactosidase: CWM47_13860.
  Globotriaosylceramide <=> Globoside. H2O + Globoside <=> N-Acetyl-D-galactosamine + Globotriaosylceramide (R05963, EC 3.2.1.52). Catalysed by hexosaminidase: CWM47_05375, CWM47_06920, CWM47_14410, CWM47_22130.
  GM3 <=> GM2. GM2 + H2O <=> GM3 + N-Acetyl-D-galactosamine (R06004, EC 3.2.1.52). Catalysed by hexosaminidase: CWM47_05375, CWM47_06920, CWM47_14410, CWM47_22130.
  5-Dehydro-4-deoxy-D-glucuronate <=> (4S)-4,6-Dihydroxy-2,5-dioxohexanoate (R04383, EC 5.3.1.17). Catalysed by 4-deoxy-L-threo-5-hexosulose-uronate ketol-isomerase: CWM47_32880.
  4-Deoxy-L-threo-hex-4-enopyranuronate <=> 5-Dehydro-4-deoxy-D-glucuronate (R13196, EC 4.2.99.25). Catalysed by unsaturated pyranuronate lyase: CWM47_00170.
  Ethanolamine <=> Acetaldehyde. Ethanolamine <=> Acetaldehyde + Ammonia (R00749, EC 4.3.1.7). Catalysed by ethanolamine ammonia-lyase large subunit: CWM47_19505; ethanolamine ammonia-lyase small subunit: CWM47_19500.
  D-Glucose 6-phosphate <=> D-Glucose. ATP + D-Glucose <=> ADP + D-Glucose 6-phosphate (R00299, EC 2.7.1.2). Catalysed by glucokinase: CWM47_02745, CWM47_11165, CWM47_15915, CWM47_20170, CWM47_26055.
  D-Glucose 6-phosphate <=> D-Fructose 6-phosphate (R00771, EC 5.3.1.9). Catalysed by glucose-6-phosphate isomerase: CWM47_09005.
  Lactosylceramide <=> Glucosylceramide. Lactosylceramide + H2O <=> Glucosylceramide + D-Galactose (R03355, EC 3.2.1.23). Catalysed by beta-galactosidase: CWM47_36475.
  Lactosylceramide sulfate <=> Gangliotriaosylceramide-II3 sulfate. Gangliotriaosylceramide-II3 sulfate + H2O <=> Lactosylceramide sulfate + N-Acetyl-D-galactosamine (R12963, EC 3.2.1.52). Catalysed by hexosaminidase: CWM47_05375, CWM47_06920, CWM47_14410, CWM47_22130.
  Glutathione <=> Cys-Gly. Glutathione + H2O <=> Cys-Gly + L-Glutamate (R00494, EC 3.4.19.13). Catalysed by gamma-glutamyltranspeptidase / glutathione hydrolase: ggt (CWM47_18965), ggt (CWM47_23555).
  Cys-Gly <=> Glycine + L-Cysteine. Cys-Gly + H2O <=> L-Cysteine + Glycine (R00899, EC 3.4.11.1, 3.4.11.2). Catalysed by leucyl aminopeptidase: CWM47_04650; aminopeptidase N: CWM47_11945.
  Glutathione <=> (5-L-Glutamyl)-L-amino acid. Glutathione + L-Amino acid <=> Cys-Gly + (5-L-Glutamyl)-L-amino acid (R01262, EC 2.3.2.2). Catalysed by gamma-glutamyltranspeptidase / glutathione hydrolase: ggt.
  R-S-Glutathione <=> R-S-Cysteinylglycine. R-S-Glutathione + H2O <=> R-S-Cysteinylglycine + L-Glutamate (R03916, EC 2.3.2.2). Catalysed by gamma-glutamyltranspeptidase / glutathione hydrolase: ggt.
  R-S-Cysteinylglycine <=> S-Substituted L-cysteine. R-S-Cysteinylglycine + H2O <=> S-Substituted L-cysteine + Glycine (R04951, EC 3.4.11.1, 3.4.11.2). Catalysed by leucyl aminopeptidase: CWM47_04650; aminopeptidase N: CWM47_11945.
  Glutathione disulfide <=> Glutathione. 2 Glutathione + NADP+ <=> Glutathione disulfide + NADPH + H+ (R00115, EC 1.8.1.7). Catalysed by glutathione reductase (NADPH): CWM47_19325.
  Glutathione disulfide <=> Glutathione. Hydrogen peroxide + 2 Glutathione <=> Glutathione disulfide + 2 H2O (R00274, EC 1.11.1.9). Catalysed by glutathione peroxidase: CWM47_24850.
  L-Fucono-1,5-lactone <=> L-Fuconate. L-Fucono-1,5-lactone + H2O <=> L-Fuconate (R10689, EC 3.1.1.120). Catalysed by L-fucono-1,5-lactonase: CWM47_09445.
  Peptide <=> L-Proline. Peptide + H2O <=> L-Proline + Peptide (R00135, EC 3.4.11.5). Catalysed by proline iminopeptidase: CWM47_01435, CWM47_31410.
  4-Hydroxy-2-oxoglutarate <=> Glyoxylate. 4-Hydroxy-2-oxoglutarate <=> Pyruvate + Glyoxylate (R00470, EC 4.1.3.42). Catalysed by 2-dehydro-3-deoxyphosphogluconate aldolase / (4S)-4-hydroxy-2-oxoglutarate aldolase: CWM47_06790, CWM47_22235.
  L-Asparagine <=> L-Aspartate. L-Asparagine + H2O <=> L-Aspartate + Ammonia (R00485, EC 3.5.1.1). Catalysed by L-asparaginase: CWM47_33750.
  Nitrile <=> Ammonia. Nitrile + 2 H2O <=> Carboxylate + Ammonia (R00540, EC 3.5.5.1). Catalysed by nitrilase: CWM47_14150.
  L-Asparagine <=> L-Aspartate. ATP + L-Aspartate + L-Glutamine + H2O <=> AMP + Diphosphate + L-Asparagine + L-Glutamate (R00578, EC 6.3.5.4). Catalysed by asparagine synthase (glutamine-hydrolysing): CWM47_12000.
  ITP <=> IMP. ITP + H2O <=> IMP + Diphosphate (R00720, EC 3.6.1.66). Catalysed by XTP/dITP diphosphohydrolase: rdgB.
  ITP <=> IDP. ATP + IDP <=> ADP + ITP (R00722, EC 2.7.4.6). Catalysed by nucleoside-diphosphate kinase: CWM47_27185.
